1776383.0 (lanl/friendlyNets): Purine metabolism
Organism: Clostridium sp. SN20
63 reactions and 54 genes.
The model file names no subsystems; reactions are grouped by the subsystem or pathway that their identifiers have in BiGG, VMH, KEGG or MetaCyc, so a group may be only a fragment of its pathway.

1. XTP pyrophosphohydrolase, EC 3.6.1.-, 3.6.1.19, 3.6.1.66
   XTP + H2O => XMP + PPi + 2 H+  (cytosol)
   Genes: WP_268059399.1

2. Xanthosine-5'-phosphate:L-glutamine amido-ligase (AMP-forming), EC 6.3.5.2
   H2O + ATP + L-Glutamine + XMP => PPi + AMP + L-Glutamate + 3 H+ + GMP  (cytosol)
   Genes: WP_268059680.1 or WP_268059680.1

3. Guanosine 5'-monophosphate phosphohydrolase, EC 3.1.3.5
   GMP + H2O => Guanosine + Phosphate  (cytosol)
   Genes: WP_268061790.1 or WP_268061500.1 or WP_268059544.1 or WP_268062445.1

4. guanosine:phosphate alpha-D-ribosyltransferase, EC 2.4.2.1, 2.4.2.15
   Phosphate + Guanosine <=> Guanine + Ribose 1-phosphate  (cytosol)
   Genes: WP_268062486.1 or WP_268062744.1

5. GMP:diphosphate 5-phospho-alpha-D-ribosyltransferase, EC 2.4.2.22, 2.4.2.7, 2.4.2.8
   PRPP + Guanine => PPi + H+ + GMP  (cytosol)
   Genes: WP_268062778.1 or WP_268061019.1

6. ATP:GMP phosphotransferase, EC 2.7.4.8
   ATP + H+ + GMP <=> ADP + GDP  (cytosol)
   Genes: WP_268061892.1

7. Deoxyguanosine:orthophosphate ribosyltransferase, EC 2.4.2.1, 2.4.2.4
   Phosphate + Deoxyguanosine <=> Guanine + deoxyribose-1-phosphate  (cytosol)
   Genes: WP_268062486.1 or WP_268062744.1

8. Guanine aminohydrolase, EC 3.5.4.3
   H2O + H+ + Guanine => NH3 + XAN  (cytosol)
   Genes: WP_268063109.1 or WP_268059408.1

9. hypoxanthine:NAD+ oxidoreductase, EC 1.17.1.4
   H2O + NAD + HYXN <=> XAN + NADH + H+  (cytosol)
   Genes: WP_268061702.1 or WP_268061706.1 or WP_268061707.1 or WP_268061701.1 or WP_268062376.1 or WP_268061703.1 or WP_268061705.1

10. xanthine:NAD+ oxidoreductase, EC 1.1.1.204, 1.17.1.4
   H2O + NAD + XAN => Urate + NADH + H+  (cytosol)
   Genes: (WP_268062376.1 or WP_268061703.1 or WP_268061705.1) and (WP_268061702.1 or WP_268061706.1) and (WP_268061707.1 or WP_268061701.1)

11. XMP:pyrophosphate phosphoribosyltransferase, EC 2.4.2.22, 2.4.2.8
   PRPP + XAN => PPi + H+ + XMP  (cytosol)
   Genes: WP_268061424.1 or WP_268059407.1

12. Xanthosine 5'-phosphate phosphohydrolase, EC 3.1.3.5
   H2O + XMP => Xanthosine + Phosphate  (cytosol)
   Genes: WP_268061790.1 or WP_268061500.1 or WP_268059544.1 or WP_268062445.1

13. Xanthosine:orthophosphate ribosyltransferase, EC 2.4.2.-, 2.4.2.1
   Phosphate + Xanthosine <=> XAN + Ribose 1-phosphate  (cytosol)
   Genes: WP_268062486.1 or WP_268062744.1

14. inosine:phosphate alpha-D-ribosyltransferase, EC 2.4.2.1, 2.4.2.15
   Phosphate + Inosine <=> Ribose 1-phosphate + HYXN  (cytosol)
   Genes: WP_268062486.1 or WP_268062744.1

15. IMP:diphosphate phospho-D-ribosyltransferase, EC 2.4.2.8
   PRPP + HYXN => IMP + PPi + H+  (cytosol)
   Genes: WP_268062778.1 or WP_268061019.1

16. IMP:L-aspartate ligase (GDP-forming), EC 6.3.4.4
   GTP + L-Aspartate + IMP => Phosphate + GDP + 2 H+ + Adenylosuccinate  (cytosol)
   Genes: WP_268060575.1

17. N6-(1,2-dicarboxyethyl)AMP AMP-lyase (fumarate-forming), EC 4.3.2.2
   Adenylosuccinate <=> Fumarate + AMP  (cytosol)
   Genes: WP_268060652.1 or WP_268060652.1

18. 1-(5'-Phosphoribosyl)-5-amino-4-(N-succinocarboxamide)-imidazole AMP-lyase, EC 4.3.2.2
   SAICAR <=> H+ + Fumarate + AICAR  (cytosol)
   Genes: WP_268060652.1

19. 1-(5'-Phosphoribosyl)-5-amino-4-imidazolecarboxamide:pyrophosphate phosphoribosyltransferase, EC 2.4.2.7
   AICAR + PPi + H+ <=> 5-Amino-4-imidazolecarboxyamide + PRPP  (cytosol)
   Genes: WP_268060995.1

20. AMP:diphosphate phospho-D-ribosyltransferase, EC 2.4.2.7, 2.4.2.8
   PRPP + Adenine => PPi + AMP + H+  (cytosol)
   Genes: WP_268060995.1

21. 5-phosphoribosylamine:diphosphate phospho-alpha-D-ribosyltransferase (glutamate-amidating), EC 2.4.2.14
   H2O + L-Glutamine + PRPP => 5-Phosphoribosylamine + PPi + L-Glutamate + H+  (cytosol)
   Genes: WP_268062451.1 or WP_268062918.1

22. 5-Phospho-D-ribosylamine:glycine ligase (ADP-forming), EC 6.3.4.13
   ATP + Glycine + 5-Phosphoribosylamine => ADP + Phosphate + H+ + GAR  (cytosol)
   Genes: WP_268062921.1

23. 10-Formyltetrahydrofolate:5'-phosphoribosylglycinamide formyltransferase, EC 2.1.2.2
   10-Formyltetrahydrofolate + GAR <=> H+ + Tetrahydrofolate + N-Formyl-GAR  (cytosol)
   Genes: WP_268062920.1 or WP_268061997.1

24. 10-Formyltetrahydrofolate:5'-phosphoribosyl-5-amino-4-imidazolecarboxamide formyltransferase, EC 2.1.2.3
   10-Formyltetrahydrofolate + AICAR <=> Tetrahydrofolate + FAICAR  (cytosol)
   Genes: WP_268062929.1

25. IMP 1,2-hydrolase (decyclizing), EC 2.1.2.3, 3.5.4.10
   H2O + IMP <=> FAICAR  (cytosol)
   Genes: WP_268062929.1

26. 5'-Phosphoribosylformylglycinamide:L-glutamine amido-ligase (ADP-forming), EC 6.3.5.3
   H2O + ATP + L-Glutamine + N-Formyl-GAR => ADP + Phosphate + L-Glutamate + H+ + 5'-Phosphoribosylformylglycinamidine  (cytosol)
   Genes: WP_268062922.1 and WP_268062922.1

27. 2-(Formamido)-N1-(5-phosphoribosyl)acetamidine cyclo-ligase (ADP-forming), EC 6.3.3.1
   5'-Phosphoribosylformylglycinamidine + ATP => AIR + ADP + Phosphate + H+  (cytosol)
   Genes: WP_268062919.1

28. Inosine 5'-monophosphate phosphohydrolase, EC 3.1.3.5, 3.1.3.99
   H2O + IMP => Phosphate + Inosine  (cytosol)
   Genes: WP_268061790.1 or WP_268061500.1 or WP_268059544.1 or WP_268062445.1

29. IMP:NAD+ oxidoreductase, EC 1.1.1.205
   H2O + NAD + IMP <=> NADH + H+ + XMP  (cytosol)
   Genes: WP_268059373.1

30. Deoxyinosine:orthophosphate ribosyltransferase, EC 2.4.2.1, 2.4.2.4
   Deoxyinosine + Phosphate <=> HYXN + deoxyribose-1-phosphate  (cytosol)
   Genes: WP_268062486.1 or WP_268062744.1

31. Deoxyadenosine:orthophosphate ribosyltransferase, EC 2.4.2.1
   Deoxyadenosine + Phosphate <=> Adenine + deoxyribose-1-phosphate  (cytosol)
   Genes: WP_268062486.1 or WP_268062744.1

32. Adenine aminohydrolase, EC 3.5.4.2
   H2O + H+ + Adenine => NH3 + HYXN  (cytosol)
   Genes: WP_268061697.1 or WP_268060973.1

33. Adenosine:phosphate alpha-D-ribosyltransferase, EC 2.4.2.1
   Phosphate + Adenosine <=> Adenine + Ribose 1-phosphate  (cytosol)
   Genes: WP_268062486.1 or WP_268062744.1

34. guanosine-3',5'-bis(diphosphate) 3'-diphosphohydrolase, EC 3.1.7.2
   Guanosine 3',5'-bis(diphosphate) + H2O => GDP + PPi  (cytosol)
   Genes: WP_268060994.1

35. Inosine 5'-triphosphate pyrophosphohydrolase, EC 3.6.1.-, 3.6.1.19, 3.6.1.8
   ITP + H2O => PPi + 2 H+ + IMP  (cytosol)
   Genes: WP_268059399.1

36. ATP:AMP phosphotransferase, EC 2.7.4.3
   ATP + AMP + H+ <=> 2 ADP  (cytosol)
   Genes: WP_268059750.1

37. 2'-Deoxyguanosine 5'-triphosphate:oxydized-thioredoxin 2'-oxidoreductase, EC 1.17.4.2
   GTP + trdrd => H2O + dGTP + trdox  (cytosol)
   Genes: WP_268061611.1

38. dGTP:pyruvate 2-O-phosphotransferase, EC 2.7.1.40
   dGTP + Pyruvate <=> dGDP + Phosphoenolpyruvate + H+  (cytosol)
   Genes: WP_268060034.1

39. dATP:pyruvate 2-O-phosphotransferase, EC 2.7.1.40
   Pyruvate + dATP <=> Phosphoenolpyruvate + H+ + dADP  (cytosol)
   Genes: WP_268060034.1

40. ATP:dAMP phosphotransferase, EC 2.7.4.11, 2.7.4.3
   dAMP + ATP + H+ <=> ADP + dADP  (cytosol)
   Genes: WP_268059750.1

41. ATP:(d)GMP phosphotransferase, EC 2.7.4.12, 2.7.4.8
   ATP + H+ + dGMP <=> ADP + dGDP  (cytosol)
   Genes: WP_268061892.1

42. 2'-Deoxyguanosine 5'-triphosphate diphosphohydrolase, EC 3.6.1.-, 3.6.1.19
   H2O + dGTP => PPi + 2 H+ + dGMP  (cytosol)
   Genes: WP_268062769.1

43. 2'-Deoxyguanosine 5'-monophosphate phosphohydrolase, EC 3.1.3.5
   dGMP + H2O => Deoxyguanosine + Phosphate  (cytosol)
   Genes: WP_268061790.1 or WP_268061500.1 or WP_268059544.1 or WP_268062445.1

44. Adenosine 5'-monophosphate phosphohydrolase, EC 3.1.3.5
   H2O + AMP => Adenosine + Phosphate  (cytosol)
   Genes: WP_268061790.1 or WP_268061500.1 or WP_268059544.1 or WP_268062445.1

45. Adenosine aminohydrolase, EC 3.5.4.4
   H2O + H+ + Adenosine => NH3 + Inosine  (cytosol)
   Genes: WP_268059518.1

46. 5-carboxyamino-1-(5-phospho-D-ribosyl)imidazole carboxymutase, EC 5.4.99.18
   5-phosphoribosyl-5-carboxyaminoimidazole <=> 5'-Phosphoribosyl-4-carboxy-5-aminoimidazole  (cytosol)
   Genes: WP_268062916.1

47. 1-(5-Phosphoribosyl)-5-amino-4-carboxyimidazole:L-aspartate ligase (ADP-forming), EC 6.3.2.6
   5'-Phosphoribosyl-4-carboxy-5-aminoimidazole + ATP + L-Aspartate => SAICAR + ADP + Phosphate + H+  (cytosol)
   Genes: WP_268062917.1

48. ADPribose ribophosphohydrolase, EC 3.6.1.-, 3.6.1.13, 3.6.1.21
   ADPribose + H2O => AMP + 2 H+ + ribose-5-phosphate  (cytosol)
   Genes: WP_268059365.1 or WP_268062412.1

49. 2'-Deoxyadenosine 5'-diphosphate:oxidized-thioredoxin 2'-oxidoreductase, EC 1.17.4.1
   ADP + trdrd => H2O + dADP + trdox  (cytosol)
   Genes: WP_268062341.1 or WP_268062340.1

50. GTP:pyruvate 2-O-phosphotransferase, EC 2.7.1.40
   Pyruvate + GTP => GDP + Phosphoenolpyruvate + H+  (cytosol)
   Genes: WP_268060034.1

51. ATP:GTP 3'-diphosphotransferase, EC 2.7.6.5
   ATP + GTP => Guanosine 5'-triphosphate,3'-diphosphate + AMP + 2 H+  (cytosol)
   Genes: WP_268061348.1 or WP_268060994.1

52. ATP diphosphate-lyase (cyclizing; 3',5'-cyclic-AMP-forming), EC 4.6.1.1
   ATP => cAMP + PPi + H+  (cytosol)
   Genes: WP_268061353.1

53. GTP phosphohydrolase (vesicle-releasing), EC 3.6.1.15, 3.6.1.5, 3.6.5.1
   H2O + GTP => Phosphate + GDP + H+  (cytosol)
   Genes: WP_268061903.1

54. 2'-Deoxyadenosine 5'-monophosphate phosphohydrolase, EC 3.1.3.5
   H2O + dAMP => Phosphate + Deoxyadenosine  (cytosol)
   Genes: WP_268061790.1 or WP_268061500.1 or WP_268059544.1 or WP_268062445.1

55. Deoxyadenosine aminohydrolase, EC 3.5.4.4
   H2O + H+ + Deoxyadenosine => NH3 + Deoxyinosine  (cytosol)
   Genes: WP_268059518.1

56. GTP diphosphohydrolase (diphosphate-forming), EC 3.6.1.19, 3.6.1.8
   H2O + GTP => PPi + 2 H+ + GMP  (cytosol)
   Genes: WP_268062769.1

57. 2'-Deoxyguanosine 5'-diphosphate:oxidized-thioredoxin 2'-oxidoreductase, EC 1.17.4.1
   GDP + trdrd => H2O + dGDP + trdox  (cytosol)
   Genes: WP_268062341.1 or WP_268062340.1 or WP_268061840.1 or WP_268059776.1

58. ATP:carbamate phosphotransferase, EC 2.7.2.2
   ATP + CO2 + NH3 <=> ADP + 2 H+ + Carbamoylphosphate  (cytosol)
   Genes: WP_268061136.1

59. ATP diphosphohydrolase (diphosphate-forming), EC 3.6.1.8
   H2O + ATP => PPi + AMP + 2 H+  (cytosol)
   Genes: WP_268062769.1

60. 2'-Deoxyinosine-5'-triphosphate pyrophosphohydrolase, EC 3.6.1.-, 3.6.1.19
   dITP + H2O => dIMP + PPi + 2 H+  (cytosol)
   Genes: WP_268059399.1

61. 2'-Deoxyadenosine 5'-triphosphate:oxydized-thioredoxin 2'-oxidoreductase, EC 1.17.4.2
   ATP + trdrd => H2O + dATP + trdox  (cytosol)
   Genes: WP_268061611.1

62. rxn04457
   5-Hydroxy-2-oxo-4-ureido-2,5-dihydro-1H-imidazole-5-carboxylate => (R)-Allantoin + CO2  (cytosol)

63. ATP:GDP phosphotransferase, EC 2.7.4.6
   ATP + GDP => ADP + GTP  (cytosol)